One subsystem of Generated by homology with MetaCyc database (JunGeng/Microbiota-D3), a genome-scale metabolic model of Parasutterella excrementihominis YIT 11859: 3 reactions and 3 genes.

1. hydroxyethylthiazole kinase, EC 2.7.1.50
   ATP + 5-(2-hydroxyethyl)-4-methylthiazole → ADP + H+ + 4-methyl-5-(2-phosphooxyethyl)thiazole  (system)
   Genes: thiM [WP_021868245.1]

2. TMP diphosphorylase;thiamine-phosphate diphosphorylase;thiamine monophosphate pyrophosphorylase;thiamine phosphate synthase, EC 2.5.1.3
   4-amino-2-methyl-5-(diphosphooxymethyl)pyrimidine + H+ + 4-methyl-5-(2-phosphooxyethyl)thiazole → diphosphate + thiamine phosphate  (system)
   Genes: thiE [WP_008863516.1]

3. thiamine-monophosphate kinase;thiamine monophosphate kinase, EC 2.7.4.16
   ATP + thiamine phosphate → ADP + thiamine diphosphate  (system)
   Genes: thiL [WP_008864903.1]

Genes: thiM, thiE, thiL

Subsystem: thiamine salvage II